A KEGG organism pathway
Organism: Staphylococcus aureus Bmb9393 (MRSA) (Prokaryotes > Bacteria > Bacilli > Staphylococcus)
Derived from the reference map by orthology, which does not show that the pathway is active here.

## Reactions
- D-Glucose 1-phosphate => UDP-glucose. UTP + D-Glucose 1-phosphate <=> Diphosphate + UDP-glucose (R00289, EC 2.7.7.9). Catalysed by UTP--glucose-1-phosphate uridylyltransferase: gtaB (SABB_01184).
- D-Glucose 1-phosphate <=> D-Glucose 6-phosphate (R08639, EC 5.4.2.2). Catalysed by phosphoglucomutase: pgcA (SABB_01193).
- D-Glucose => D-Glucose 6-phosphate. ATP + D-Glucose <=> ADP + D-Glucose 6-phosphate (R00299, EC 2.7.1.2). Catalysed by glucokinase: SABB_00469.
- D-Glucose 6-phosphate <=> D-Fructose 6-phosphate (R00771, EC 5.3.1.9). Catalysed by glucose-6-phosphate isomerase: pgi (SABB_00931).
- alpha,alpha'-Trehalose 6-phosphate => D-Glucose + D-Glucose 6-phosphate. H2O + alpha,alpha'-Trehalose 6-phosphate <=> D-Glucose + D-Glucose 6-phosphate (R00837, EC 3.2.1.93). Catalysed by trehalose-6-phosphate hydrolase: treA (SABB_02161).
- alpha,alpha-Trehalose => alpha,alpha'-Trehalose 6-phosphate. alpha,alpha-Trehalose + Protein N(pi)-phospho-L-histidine <=> alpha,alpha'-Trehalose 6-phosphate + Protein histidine (R02780, EC 2.7.1.201). Catalysed by sugar PTS system EIIA component: crr (SABB_00091); trehalose PTS system EIIBC or EIIBCA component: SABB_06045.
- 6-Phospho-beta-D-glucosyl-(1,4)-D-glucose => D-Glucose 6-phosphate + D-Glucose. 6-Phospho-beta-D-glucosyl-(1,4)-D-glucose + H2O <=> D-Glucose + D-Glucose 6-phosphate (R00839, EC 3.2.1.86). Catalysed by 6-phospho-beta-glucosidase: bglA (SABB_01584).
- Maltose => D-Glucose. Maltose + H2O <=> 2 D-Glucose (R00028, EC 3.2.1.20). Catalysed by alpha-glucosidase: SABB_00431.
- Maltose => Maltose 6'-phosphate. Protein N(pi)-phospho-L-histidine + Maltose <=> Protein histidine + Maltose 6'-phosphate (R04111, EC 2.7.1.208). Catalysed by alpha-glucoside PTS system EIICB component: glvC (SABB_01351); sugar PTS system EIIA component: crr; maltose/glucose PTS system EIICB component: SABB_06019.
- Sucrose => D-Glucose + D-Fructose. Sucrose + H2O <=> D-Fructose + D-Glucose (R00801, EC 3.2.1.20, 3.2.1.26). Catalysed by alpha-glucosidase: SABB_00431; beta-fructofuranosidase: scrB (SABB_02506).
- D-Fructose => D-Fructose 6-phosphate. ATP + D-Fructose <=> ADP + D-Fructose 6-phosphate (R00760, EC 2.7.1.4). Catalysed by fructokinase: frlD (SABB_02507).
- Sucrose => Sucrose 6-phosphate. Sucrose + Protein N(pi)-phospho-L-histidine <=> Sucrose 6-phosphate + Protein histidine (R00811, EC 2.7.1.211). Catalysed by sucrose PTS system EIIBCA or EIIBC component: scrA (SABB_01296), SABB_01651.
- Sucrose 6-phosphate => D-Fructose + D-Glucose 6-phosphate. Sucrose 6-phosphate + H2O <=> D-Fructose + D-Glucose 6-phosphate (R03921, EC 3.2.1.26). Catalysed by beta-fructofuranosidase: scrB.

This pathway is Starch and sucrose metabolism - Staphylococcus aureus Bmb9393 (MRSA).
KEGG pathway saur00500
Class: Metabolism > Carbohydrate metabolism
